One subsystem of AGORA2 Klebsiella quasipneumoniae 700603, a genome-scale metabolic model of Klebsiella quasipneumoniae 700603, version 2.01: 15 reactions and 40 genes.
Reactions are grouped by the subsystem they have in other AGORA2 strains.

reaction | equation | compartment | EC | gene rule | PMID
S Propane 1 2 diol dehydratase | (S)-propane-1,2-diol => H2O + Propanal | cytoplasm | 4.2.1.28 | WP_004105132.1 or KP700603_RS07750 or KP700603_RS07760 or WP_004205482.1 or WP_004205483.1 or KP700603_RS07755 | -
1,3-propanediol dehydrogenase | 3-Hydroxypropanal + H+ + NADH => Propane-1,3-diol + NAD+ | cytoplasm | 1.1.1.202 | - | -
2-Hydroxybutyrate:NAD+ Oxidoreductase | 2-Hydroxybutyrate + NAD+ <=> 2-Oxobutanoate + H+ + NADH | cytoplasm | 1.1.1.27 | KP700603_RS17640 or KP700603_RS05895 or KP700603_RS09630 or WP_004205964.1 | -
2-Oxobutanoate formate lyase | 2-Oxobutanoate + CoA => Formate + Propanoyl-CoA | cytoplasm | 2.3.1.54 | KP700603_RS25435 or KP700603_RS25060 or KP700603_RS23595 or KP700603_RS17045 or KP700603_RS13765 or KP700603_RS19535 | -
2-Methylcitrate Synthase | H2O + Oxaloacetate + Propanoyl-CoA => 2-methylcitrate(3-) + CoA + H+ | cytoplasm | 2.3.3.5 | KP700603_RS01345 | -
Propanoyl-CoA:acetyl-CoA C-acyltransferase | choloyl-CoA(4-) + Propanoyl-CoA <=> 3alpha,7alpha,12alpha-trihydroxy-24-oxo-5beta-cholestan-26-oyl-CoA(4-) + CoA | cytoplasm | - | KP700603_RS15660 or WP_032425951.1 | -
Propanoyl-CoA:FAD 2,3-oxidoreductase | FAD + Propanoyl-CoA <=> FADH2 + acryloyl-CoA(4-) | cytoplasm | - | KP700603_RS10640 or KP700603_RS10650 | -
Phosphate acetyltransferase | phosphate + Propanoyl-CoA => CoA + Propanoyl phosphate | cytoplasm | 2.3.1.8 | KP700603_RS23860 or WP_004201759.1 or WP_004201970.1 | -
Propionate kinase | ADP + Propanoyl phosphate <=> ATP + Propionate | cytoplasm | 2.7.2.1 | KP700603_RS17040 or KP700603_RS23865 or KP700603_RS17040 or WP_004205466.1 or KP700603_RS07835 or WP_004205466.1 or KP700603_RS17040 | -
Acetate Coenzyme A Ligase (ADP-Forming) | ATP + CoA + Propionate => ADP + phosphate + Propanoyl-CoA | cytoplasm | 6.2.1.13 | (WP_004206352.1 or KP700603_RS04245) and unknown gene | -
S 2 Methyl 3 oxopropanoyl CoA pyruvate carboxyltransferase | (S)-methylmalonyl-CoA(5-) + Pyruvate <=> Oxaloacetate + Propanoyl-CoA | cytoplasm | - | KP700603_RS03405 or WP_004206522.1 | -
Malonyl CoA pyruvate carboxytransferase | Malonyl-CoA + Pyruvate <=> Acetyl-CoA + Oxaloacetate | cytoplasm | - | WP_004206522.1 or KP700603_RS03405 | -
3-Hydroxypropionate Dehydrogenase | 3-hydroxypropionate + NAD+ <=> H+ + 3-oxopropanoate + NADH | cytoplasm | 1.1.1.59 | KP700603_RS05685 | -
3-Oxopropanoate:NADP+ oxidoreductase (decarboxylating, CoA-acetylating) | CoA + 3-oxopropanoate + NADP+ <=> H+ + Malonyl-CoA + NADPH | cytoplasm | - | KP700603_RS06405 or WP_004202129.1 or KP700603_RS22400 or WP_004205825.1 or WP_004201776.1 | -
Acetoacetyl Coenzyme A:Acetate Coa-Transferase | Acetoacetate + ATP + CoA => Acetoacetyl-CoA + AMP + Diphosphate | cytoplasm | 6.2.1.16 | (WP_004203326.1 or KP700603_RS16820) and unknown gene | -

Subsystem: Propanoate metabolism